Pathway: Glycerolipid metabolism - Streptomyces sp. ID38640
KEGG pathway stid00561
Organism: Streptomyces sp. ID38640 (Prokaryotes > Bacteria > Actinomycetota > Streptomyces)
Genes are placed on KEGG's reference pathway by orthology. The organism may not use every step.
Only part of this genome's gene assignments is listed here.
Class: Metabolism > Lipid metabolism

[Reactions]
Glycerol => sn-Glycerol 3-phosphate. ATP + Glycerol <=> ADP + sn-Glycerol 3-phosphate (R00847, EC 2.7.1.30). Catalysed by glycerol kinase: glpK (G7Z12_12685), glpK (G7Z12_29785), glpK (G7Z12_32430), glpK (G7Z12_33395).
Digalactosyl-diacylglycerol => 1,2-Diacyl-3-beta-D-galactosyl-sn-glycerol. Digalactosyl-diacylglycerol + H2O <=> 1,2-Diacyl-3-beta-D-galactosyl-sn-glycerol + D-Galactose (R04470, EC 3.2.1.22). Catalysed by alpha-galactosidase: G7Z12_05165.
Glycerone => Glycerone phosphate. Phosphoenolpyruvate + Glycerone <=> Pyruvate + Glycerone phosphate (R01012, EC 2.7.1.121). Catalysed by phosphoenolpyruvate---glycerone phosphotransferase subunit DhaK: dhaK (G7Z12_31845); phosphoenolpyruvate---glycerone phosphotransferase subunit DhaL: dhaL (G7Z12_31840).
D-Glycerate => 2-Phospho-D-glycerate. D-Glycerate + ATP <=> 2-Phospho-D-glycerate + ADP (R08572, EC 2.7.1.165). Catalysed by glycerate 2-kinase: G7Z12_06505.
